Pathway: Biosynthesis of siderophore group nonribosomal peptides - Mycobacterium tuberculosis H37Ra
KEGG pathway mra01053
Organism: Mycobacterium tuberculosis H37Ra (Prokaryotes > Bacteria > Actinomycetota > Mycobacterium)
The steps and any description are KEGG's general ones. This genome's genes are matched to them by orthology.
Class: Metabolism > Metabolism of terpenoids and polyketides

## Reactions
  Chorismate <=> Isochorismate (R01717, EC 5.4.4.2). Catalysed by isochorismate synthase: entC (MRA_3254).
  2,3-Dihydroxybenzoate => Enterochelin. 6 ATP + 3 2,3-Dihydroxybenzoate + 3 L-Serine <=> Enterochelin + 6 AMP + 6 Diphosphate (R07644, EC 6.3.2.14). Catalysed by enterobactin synthetase component D / holo-[acyl-carrier protein] synthase: MRA_2818.
  Isochorismate => Salicylate. Isochorismate <=> Salicylate + Pyruvate (R06602, EC 4.2.99.21). Catalysed by salicylate synthetase: mbtI (MRA_2409).

## Other genes on the map
  /: holo-[acyl-carrier protein] synthase [EC:6.3.2.14 2.7.8.7]
  mbtA (MRA_2407): 2,3-dihydroxybenzoate-AMP ligase [K04787; EC 6.3.2.-]
  mbtB (MRA_2406): dihydroaeruginoic acid synthetase [K04788]
  mbtE (MRA_2403): peptide synthetase [K04789]
  mbtC (MRA_2405): Polyketide synthetase MbtC [K04790]
  mbtD (MRA_2404): putative polyketide synthase MbtD [K04791]
  mbtF (MRA_2402): peptide synthetase [K04792]
  mbtG (MRA_2401): lysine-N-oxygenase Mbtg [K04793]
